Fatty acid biosynthesis in Corynebacterium diphtheriae bv. mitis str. ISS 3319
Subsystem of 1450520.3 (emmamglass/ProbioticsAndWomensHealth), a genome-scale metabolic model of Corynebacterium diphtheriae bv. mitis str. ISS 3319. It holds 36 reactions and 11 genes.
The model file names no subsystems; reactions are grouped by the subsystem or pathway that their identifiers have in BiGG, VMH, KEGG or MetaCyc, so a group may be only a fragment of its pathway.
Gene identifiers with a prefix, such as cdh:CDB402_0300, appear to be sequence matches in KEGG and can belong to other species.

- Palmitate + ATP + CoA → AMP + Palmitoyl-CoA + PPi + H+ in the cytosol. Acyl-Coenzyme A Ligase (EC 6.2.1.3), encoded by cdh:CDB402_0300 or cds:CDC7B_0331 or cds:CDC7B_1709 or brad:BF49_3295.
- ATP + Acetyl-CoA + H2CO3 → Malonyl-CoA + ADP + Phosphate + H+ in the cytosol. ACCOACr (EC 6.4.1.2), encoded by cdi:DIP0649 or lfr:LC40_0226.
- H+ + Malonyl-CoA + ACP ⇌ CoA + Malonyl-acyl-carrierprotein- in the cytosol. FabD (EC 2.3.1.39, 2.3.1.85, 2.3.1.86), encoded by cds:CDC7B_1806.
- Butyryl-ACP + Malonyl-acyl-carrierprotein- ⇌ 3-Oxohexanoyl-[acp] + CO2 + ACP in the cytosol. 3-oxo-hexanoyl-[acyl-carrier protein] synthase (EC 2.3.1.179, 2.3.1.180, 2.3.1.41), encoded by fjo:Fjoh_4313 or cds:CDC7B_1806.
- D-3-Hydroxyhexanoyl-[acp] + NADP ⇌ NADPH + 3-Oxohexanoyl-[acp] in the cytosol. 3-Hydroxyhexanoyl-[Acyl-Carrier Protein] Reductase (EC 1.1.1.100, 2.3.1.85, 2.3.1.86), encoded by fer:FNB15_19360 or cds:CDC7B_1806 or dwd:DSCW_59070.
- Myristoyl-ACP + Malonyl-acyl-carrierprotein- ⇌ 3-oxohexadecanoyl-acp + CO2 + ACP in the cytosol. 3-oxoacyl-[acyl-carrier-protein] synthase (EC 2.3.1.179, 2.3.1.180, 2.3.1.41), encoded by fjo:Fjoh_4313 or cds:CDC7B_1806.
- R-3-hydroxypalmitoyl-acyl-carrierprotein- + NADP + 2 H+ ⇌ NADPH + 3-oxohexadecanoyl-acp in the cytosol. (3R)-3-Hydroxypalmitoyl-[acyl-carrier-protein]:NADP+ oxidoreductase (EC 1.1.1.100, 2.3.1.85, 2.3.1.86), encoded by fer:FNB15_19360 or cds:CDC7B_1806 or dwd:DSCW_59070.
- Octanoyl-ACP + Malonyl-acyl-carrierprotein- ⇌ 3-oxodecanoyl-acp + CO2 + ACP in the cytosol. 3-oxo-decanoyl-[acyl-carrier protein] synthase (EC 2.3.1.179, 2.3.1.180, 2.3.1.41), encoded by fjo:Fjoh_4313 or cds:CDC7B_1806.
- (R)-3-Hydroxydecanoyl-[acyl-carrier protein] + NADP ⇌ NADPH + H+ + 3-oxodecanoyl-acp in the cytosol. (3R)-3-Hydroxydecanoyl-[acyl-carrier-protein]:NADP+ oxidoreductase (EC 1.1.1.100, 2.3.1.85, 2.3.1.86), encoded by fer:FNB15_19360 or cds:CDC7B_1806 or dwd:DSCW_59070.
- Dodecanoyl-ACP + Malonyl-acyl-carrierprotein- ⇌ 3-oxotetradecanoyl-acp + CO2 + ACP in the cytosol. Beta-Ketoacyl-Acp Synthetase (EC 2.3.1.179, 2.3.1.180, 2.3.1.41), encoded by fjo:Fjoh_4313 or cds:CDC7B_1806.
- HMA + NADP ⇌ NADPH + 3-oxotetradecanoyl-acp in the cytosol. 3-Oxo-Meristoyl-[Acyl-Carrier Protein] Reductase (EC 1.1.1.100, 2.3.1.85, 2.3.1.86), encoded by fer:FNB15_19360 or cds:CDC7B_1806 or dwd:DSCW_59070.
- Hexanoyl-ACP + H+ + Malonyl-acyl-carrierprotein- ⇌ 3-oxooctanoyl-acp + CO2 + ACP in the cytosol. 3-oxo-octanoyl-[acyl-carrier protein] synthase (EC 2.3.1.179, 2.3.1.180, 2.3.1.41), encoded by fjo:Fjoh_4313 or cds:CDC7B_1806.
- (R)-3-Hydroxyoctanoyl-[acyl-carrier protein] + NADP ⇌ NADPH + H+ + 3-oxooctanoyl-acp in the cytosol. (3R)-3-Hydroxyoctanoyl-[acyl-carrier-protein]:NADP+ oxidoreductase (EC 1.1.1.100, 2.3.1.85, 2.3.1.86), encoded by fer:FNB15_19360 or cds:CDC7B_1806 or dwd:DSCW_59070.
- Acetyl-ACP + Malonyl-acyl-carrierprotein- ⇌ Acetoacetyl-ACP + CO2 + ACP in the cytosol. Acetoacetyl-[Acyl-Carrier Protein] Synthase (EC 2.3.1.179, 2.3.1.180, 2.3.1.41), encoded by fjo:Fjoh_4313 or cds:CDC7B_1806.
- (R)-3-Hydroxybutanoyl-[acyl-carrier protein] + NADP ⇌ NADPH + Acetoacetyl-ACP in the cytosol. (3R)-3-Hydroxybutanoyl-[acyl-carrier protein]:NADP+ oxidoreductase (EC 1.1.1.100, 2.3.1.85, 2.3.1.86), encoded by fer:FNB15_19360 or cds:CDC7B_1806 or dwd:DSCW_59070.
- Decanoyl-ACP + Malonyl-acyl-carrierprotein- ⇌ 3-oxododecanoyl-acp + CO2 + ACP in the cytosol. 3-oxo-dodecanoyl-[acyl-carrier protein] synthase (EC 2.3.1.179, 2.3.1.180, 2.3.1.41), encoded by fjo:Fjoh_4313 or cds:CDC7B_1806.
- D-3-Hydroxydodecanoyl-[acp] + NADP ⇌ NADPH + 3-oxododecanoyl-acp in the cytosol. 3-Oxo-Dodecanoyl-[Acyl-Carrier Protein] Reductase (EC 1.1.1.100, 2.3.1.85, 2.3.1.86), encoded by fer:FNB15_19360 or cds:CDC7B_1806 or dwd:DSCW_59070.
- hexadecanoyl-acp + H+ + Malonyl-acyl-carrierprotein- ⇌ 3-Oxostearoyl-[acp] + CO2 + ACP in the cytosol. 3-Oxoacyl-[Acyl-Carrier-Protein] Synthase Homolog (EC 2.3.1.-, 2.3.1.179, 2.3.1.41), encoded by fjo:Fjoh_4313 or cds:CDC7B_1806.
- H2O + Octanoyl-ACP ⇌ octanoate + H+ + ACP in the cytosol. Fatty-Acyl-Acp Hydrolase (N-C8:0) (EC 3.1.2.-, 3.1.2.14), encoded by lfb:C1X05_14395.
- H2O + Decanoyl-ACP ⇌ Decanoate + H+ + ACP in the cytosol. Fatty-Acyl-Acp Hydrolase (N-C10:0) (EC 3.1.2.-, 3.1.2.14), encoded by lfb:C1X05_14395.
- H2O + Dodecanoyl-ACP ⇌ ddca + H+ + ACP in the cytosol. 3.1.2.21-RXN (EC 3.1.2.14), encoded by lfb:C1X05_14395.
- Acetyl-CoA + ACP ⇌ CoA + Acetyl-ACP in the cytosol. 3-oxoacyl-[acyl-carrier-protein] synthase III, beta-ketoacyl-ACP synthase III / 3-ketoacyl-acyl carrier protein synthase III (KAS III) (EC 2.3.1.179, 2.3.1.180, 2.3.1.38), encoded by cds:CDC7B_1806.
- NAD + Dodecanoyl-ACP ⇌ (2E)-Dodecenoyl-[acp] + NADH + 2 H+ in the cytosol. Trans Dodec-2-Enoyl-[Acp] Reductase (EC 1.3.1.9, 2.3.1.86), encoded by cds:CDC7B_1806.
- D-3-Hydroxydodecanoyl-[acp] ⇌ H2O + (2E)-Dodecenoyl-[acp] in the cytosol. Fatty-Acid Synthase (EC 2.3.1.85, 2.3.1.86, 4.2.1.58), encoded by cds:CDC7B_1806.
- NAD + Decanoyl-ACP ⇌ (2E)-Decenoyl-[acp] + NADH + 2 H+ in the cytosol. 2enoyl-acp reductase (c10:0) (EC 1.3.1.9, 2.3.1.86), encoded by cds:CDC7B_1806.
- (R)-3-Hydroxydecanoyl-[acyl-carrier protein] ⇌ H2O + H+ + (2E)-Decenoyl-[acp] in the cytosol. Fatty-Acid Synthase (EC 2.3.1.85, 2.3.1.86, 4.2.1.58), encoded by cds:CDC7B_1806.
- (R)-3-Hydroxyoctanoyl-[acyl-carrier protein] ⇌ (2E)-Octenoyl-[acp] + H2O in the cytosol. Fatty-Acid Synthase (EC 2.3.1.85, 2.3.1.86, 4.2.1.58), encoded by cds:CDC7B_1806.
- NAD + Octanoyl-ACP ⇌ NADH + H+ + (2E)-Octenoyl-[acp] in the cytosol. Trans Oct-2-Enoyl-[Acp] Reductase (EC 1.3.1.9, 2.3.1.86), encoded by cds:CDC7B_1806.
- HMA ⇌ (2E)-Tetradecenoyl-[acp] + H2O in the cytosol. Fatty-Acid Synthase (EC 2.3.1.85, 2.3.1.86, 4.2.1.59), encoded by cds:CDC7B_1806.
- NAD + Myristoyl-ACP ⇌ NADH + 2 H+ + (2E)-Tetradecenoyl-[acp] in the cytosol. C-acyltransferase(decarboxylating, oxoacyl- and enoyl-reducing) (EC 1.3.1.9, 2.3.1.86), encoded by cds:CDC7B_1806.
- NAD + hexadecanoyl-acp ⇌ (2E)-Hexadecenoyl-[acp] + NADH + H+ in the cytosol. 2enoyl-acp reductase (c16:0) (EC 1.3.1.9, 2.3.1.86), encoded by cds:CDC7B_1806.
- 2 H+ + R-3-hydroxypalmitoyl-acyl-carrierprotein- ⇌ H2O + (2E)-Hexadecenoyl-[acp] in the cytosol. Fatty-Acid Synthase (EC 2.3.1.85, 2.3.1.86, 4.2.1.61), encoded by cds:CDC7B_1806.
- NAD + Hexanoyl-ACP ⇌ (2E)-Hexenoyl-[acp] + NADH + H+ in the cytosol. Trans Hex-2-Enoyl-[Acp]-Reductase (EC 1.3.1.9, 2.3.1.86), encoded by cds:CDC7B_1806.
- D-3-Hydroxyhexanoyl-[acp] ⇌ H2O + (2E)-Hexenoyl-[acp] in the cytosol. Fatty-Acid Synthase (EC 2.3.1.85, 2.3.1.86, 4.2.1.58), encoded by cds:CDC7B_1806.
- NAD + Butyryl-ACP ⇌ But-2-enoyl-[acyl-carrier protein] + NADH + 2 H+ in the cytosol. 2enoyl-acp reductase (c4:0) (EC 1.3.1.9, 2.3.1.86), encoded by cds:CDC7B_1806.
- (R)-3-Hydroxybutanoyl-[acyl-carrier protein] ⇌ H2O + But-2-enoyl-[acyl-carrier protein] in the cytosol. Crotonoyl-[Acyl-Carrier-Protein] Hydratase (EC 4.2.1.58), encoded by cds:CDC7B_1806.

Genes: cdh:CDB402_0300, cds:CDC7B_0331, cds:CDC7B_1709, brad:BF49_3295, cdi:DIP0649, lfr:LC40_0226, fjo:Fjoh_4313, cds:CDC7B_1806, fer:FNB15_19360, dwd:DSCW_59070, lfb:C1X05_14395